Galactose metabolism in Subdoligranulum variabile DSM 15176
Subsystem of AGORA 1.03 Subdoligranulum variabile DSM 15176, a genome-scale metabolic model of Subdoligranulum variabile DSM 15176. It holds 5 reactions and 32 genes.

reaction | equation | compartment | EC | gene rule | PMID
LACZ: b-galactosidase | H2O + Lactose => D-Galactose + D-glucose | cytosol | 3.2.1.108, 3.2.1.23 | 411471.5.peg.143 or 411471.5.peg.1930 or 411471.5.peg.2155 or 411471.5.peg.2276 or 411471.5.peg.2321 or 411471.5.peg.3012 or 411471.5.peg.3056 or 411471.5.peg.3578 or (411471.5.peg.3583 and 411471.5.peg.3585) or 411471.5.peg.5088 or 411471.5.peg.5099 or 411471.5.peg.5241 or (411471.5.peg.5632 and 411471.5.peg.964) or (411471.5.peg.845 and 411471.5.peg.847) or 411471.5.peg.852 | -
GALK: Galactokinase | ATP + D-Galactose => ADP + (2R,3R,4S,5R,6R)-3,4,5-trihydroxy-6-(hydroxymethyl)oxan-2-yl phosphate + H+ | cytosol | - | 411471.5.peg.1067 or 411471.5.peg.4240 | -
GALT: Galactose-1-Phosphate Uridylyltransferase | (2R,3R,4S,5R,6R)-3,4,5-trihydroxy-6-(hydroxymethyl)oxan-2-yl phosphate + H+ + UTP <=> Diphosphate + UDP-D-galactose(2-) | cytosol | 2.7.7.10, 2.7.7.64 | 411471.5.peg.1389 or 411471.5.peg.4442 | -
UDPG4E: UDPglucose 4-Epimerase | UDPglucose <=> UDP-D-galactose(2-) | cytosol | 5.1.3.2 | 411471.5.peg.1840 or 411471.5.peg.2171 or 411471.5.peg.3779 or 411471.5.peg.4824 or 411471.5.peg.5061 or 411471.5.peg.5111 or 411471.5.peg.5694 or 411471.5.peg.651 or 411471.5.peg.82 or 411471.5.peg.937 | -
UGLT: UDPglucose-Hexose-1-Phosphate Uridylyltransferase | (2R,3R,4S,5R,6R)-3,4,5-trihydroxy-6-(hydroxymethyl)oxan-2-yl phosphate + UDPglucose <=> D-Glucose 1-phosphate + UDP-D-galactose(2-) | cytosol | 2.7.7.12 | - | -

Genes: 411471.5.peg.1067, 411471.5.peg.4240, 411471.5.peg.1389, 411471.5.peg.4442, 411471.5.peg.143, 411471.5.peg.1930, 411471.5.peg.2155, 411471.5.peg.2276, 411471.5.peg.2321, 411471.5.peg.3012, 411471.5.peg.3056, 411471.5.peg.3578, 411471.5.peg.3583, 411471.5.peg.3585, 411471.5.peg.5088, 411471.5.peg.5099, 411471.5.peg.5241, 411471.5.peg.5632, 411471.5.peg.964, 411471.5.peg.845, 411471.5.peg.847, 411471.5.peg.852, 411471.5.peg.1840, 411471.5.peg.2171, 411471.5.peg.3779, 411471.5.peg.4824, 411471.5.peg.5061, 411471.5.peg.5111, 411471.5.peg.5694, 411471.5.peg.651, 411471.5.peg.82, 411471.5.peg.937